C4GEM_v3 (hageman/DigiGEM): Biosynthesis of steroids
Organism: an organism or community that the file does not name
45 reactions.

- Cholesta-5,7-dien-3beta-ol + H+ + NADH → Cholesterol + NAD+ in the cytosol. 7-dehydrocholesterol reductase / 7-DHC reductase / sterol delta-7-reductase (ST7R) / dwarf5 protein (DWF5) (EC 1.3.1.21), no gene assigned.
- (S)-3-Hydroxy-3-methylglutaryl-CoA + 2 H+ + 2 NADPH → (R)-Mevalonate + CoA + 2 NADP+ in the cytosol. 3-hydroxy-3-methylglutaryl-CoA reductase 1 / HMG-CoA reductase 1 (HMG1) (EC 1.1.1.34), no gene assigned.
- (R)-Mevalonate + ATP → (R)-5-Phosphomevalonate + ADP in the cytosol. mevalonate kinase (EC 2.7.1.36), no gene assigned.
- (R)-5-Phosphomevalonate + ATP → (R)-5-Diphosphomevalonate + ADP in the cytosol. GHMP kinase family protein (EC 2.7.4.2), no gene assigned.
- (R)-5-Diphosphomevalonate + ATP → ADP + CO2 + Isopentenyl diphosphate + Orthophosphate in the cytosol. mevalonate diphosphate decarboxylase (MVD1) (EC 4.1.1.33), no gene assigned.
- Isopentenyl diphosphate ⇌ Dimethylallyl diphosphate in the cytosol. isopentenyl-diphosphate delta-isomerase II / isopentenyl diphosphate:dimethylallyl diphosphate isomerase II (IPP2) (EC 5.3.3.2), no gene assigned.
- Dimethylallyl diphosphate + Isopentenyl diphosphate → Geranyl diphosphate + Pyrophosphate in the cytosol. geranylgeranyl pyrophosphate synthase, putative / GGPP synthetase, putative / farnesyltranstransferase, putative (EC 2.5.1.29), no gene assigned.
- Geranyl diphosphate + Isopentenyl diphosphate → Pyrophosphate + trans,trans-Farnesyl diphosphate in the cytosol. geranylgeranyl pyrophosphate synthase, putative / GGPP synthetase, putative / farnesyltranstransferase, putative (EC 2.5.1.29), no gene assigned.
- 2 trans,trans-Farnesyl diphosphate → H+ + Presqualene diphosphate + Pyrophosphate in the cytosol. farnesyl-diphosphate farnesyltransferase 1 / squalene synthase 1 (SQS1) (EC 2.5.1.21), no gene assigned.
- H+ + NADPH + Presqualene diphosphate → NADP+ + Pyrophosphate + Squalene in the cytosol. farnesyl-diphosphate farnesyltransferase 1 / squalene synthase 1 (SQS1) (EC 2.5.1.21), no gene assigned.
- H+ + NADPH + Oxygen + Squalene → (S)-2,3-Epoxysqualene + H2O + NADP+ in the cytosol. squalene monooxygenase, putative / squalene epoxidase, putative (EC 1.14.99.7), no gene assigned.
- (S)-2,3-Epoxysqualene → Lanosterol in the cytosol. lupeol synthase (LUP1) / 2,3-oxidosqualene-triterpenoid cyclase, no gene assigned.
- (S)-2,3-Epoxysqualene → Cycloartenol in the cytosol. lupeol synthase, putative / 2,3-oxidosqualene-triterpenoid cyclase, putative (EC 5.4.99.8), no gene assigned.
- Cycloartenol + S-Adenosyl-L-methionine → 24-Methylenecycloartanol + S-Adenosyl-L-homocysteine in the cytosol. SMT1 (STEROL METHYLTRANSFERASE 1) (EC 2.1.1.41), no gene assigned.
- Isopentenyl diphosphate + trans,trans-Farnesyl diphosphate → Geranylgeranyl diphosphate + Pyrophosphate in the cytosol. geranylgeranyl pyrophosphate synthase, putative / GGPP synthetase, putative / farnesyltranstransferase, putative (EC 2.5.1.29), no gene assigned.
- Geranylgeranyl diphosphate + 3 H+ + 3 NADPH → 3 NADP+ + Phytyl diphosphate in the cytosol. geranylgeranyl reductase (EC 1.3.1.-), no gene assigned.
- Homogentisate + Phytyl diphosphate → 2-Methyl-6-phytylquinol + CO2 + Pyrophosphate in the cytosol. HPT1 (HOMOGENTISATE PHYTYLTRANSFERASE 1); prenyltransferase  [SP:Q8VWJ1_ARATH], no gene assigned.
- 2-Methyl-6-phytylquinol → delta-Tocopherol in the cytosol. VTE1 (VITAMIN E DEFICIENT 1)  [SP:Q0WW11_ARATH TOCC_ARATH], no gene assigned.
- S-Adenosyl-L-methionine + delta-Tocopherol → S-Adenosyl-L-homocysteine + beta-Tocopherol in the cytosol. G-TMT (GAMMA-TOCOPHEROL METHYLTRANSFERASE) (EC 2.1.1.95), no gene assigned.
- 4alpha-Methylcholesta-8-en-3beta-ol → Methostenol in the cytosol. C-8,7 sterol isomerase (EC 5.3.3.5), no gene assigned.
- Phytoene → Hydrogen + Phytofluene in the cytosol. phytoene dehydrogenase, chloroplast / phytoene desaturase (PDS) (EC 1.14.99.-), no gene assigned.
- Phytofluene ⇌ zeta-Carotene in the cytosol. phytoene dehydrogenase, chloroplast / phytoene desaturase (PDS) (EC 1.14.99.-), no gene assigned.
- zeta-Carotene → Hydrogen + Neurosporene in the cytosol. zeta-carotene desaturase (ZDS1) / carotene 7,8-desaturase (EC 1.14.99.30), no gene assigned.
- Neurosporene + Oxygen + Reduced acceptor → Acceptor + 2 H2O + Lycopene in the cytosol. zeta-carotene desaturase (ZDS1) / carotene 7,8-desaturase (EC 1.14.99.30), no gene assigned.
- Acceptor + H+ + Neurosporene → Reduced acceptor + beta-Zeacarotene in the cytosol. lycopene beta cyclase (LYC) (EC 1.14.-.-), no gene assigned.
- H+ + Reduced acceptor + gamma-Carotene → Acceptor + beta-Carotene in the cytosol. lycopene beta cyclase (LYC) (EC 1.14.-.-), no gene assigned.
- Acceptor + beta-Zeacarotene → Hydrogen + Reduced acceptor + gamma-Carotene in the cytosol. zeta-carotene desaturase (ZDS1) / carotene 7,8-desaturase (EC 1.14.99.30), no gene assigned.
- Lycopene ⇌ gamma-Carotene in the cytosol. lycopene beta cyclase (LYC) (EC 1.14.-.-), no gene assigned.
- gamma-Carotene → alpha-Carotene in the cytosol. lycopene epsilon cyclase (EC 1.14.-.-), no gene assigned.
- Lycopene → delta-Carotene in the cytosol. lycopene epsilon cyclase (EC 1.14.-.-), no gene assigned.
- delta-Carotene → alpha-Carotene in the cytosol. lycopene beta cyclase (LYC) (EC 1.14.-.-), no gene assigned.
- Neurosporene → alpha-Zeacarotene in the cytosol. lycopene epsilon cyclase (EC 1.14.-.-), no gene assigned.
- alpha-Zeacarotene → delta-Carotene in the cytosol. zeta-carotene desaturase (ZDS1) / carotene 7,8-desaturase (EC 1.14.99.30), no gene assigned.
- Zymosterol → 5alpha-Cholesta-7,24-dien-3beta-ol in the cytosol. C-8,7 sterol isomerase (EC 5.3.3.5), no gene assigned.
- 4alpha-Methyl-5alpha-ergosta-8,14,24(28)-trien-3beta-ol + H+ + NADPH → 4alpha-Methylfecosterol + NADP+ in the cytosol. FK (FACKEL); delta14-sterol reductase (EC 1.3.1.70), no gene assigned.
- 4alpha-Methylfecosterol → 24-Methylene lophenol in the cytosol. HYD1 (Hydra 1) (EC 5.3.3.5), no gene assigned.
- delta7-Avenasterol → 5-Dehydroavenasterol in the cytosol. STE1 (STEROL 1); C-5 sterol desaturase (EC 1.14.21.6), no gene assigned.
- 5-Dehydroavenasterol → Isofucosterol in the cytosol. DWF5 (DWARF 5); sterol delta7 reductase (EC 1.3.1.21), no gene assigned.
- H+ + Isofucosterol + NADPH → NADP+ + Sitosterol in the cytosol. DWF1 (DIMINUTO 1); catalytic (EC 1.3.1.72), no gene assigned.
- Sitosterol → Stigmasterol in the cytosol. CYP710A3 (cytochrome P450, family 710, subfamily A, polypeptide 3); oxygen binding  [SP:Q9ZV29_ARATH], no gene assigned.
- Episterol + 2 H+ + Oxygen → 5-Dehydroepisterol + 2 H2O in the cytosol. STE1 (STEROL 1); C-5 sterol desaturase (EC 1.14.21.6), no gene assigned.
- 5-Dehydroepisterol + H+ + NADH → 24-Methylenecholesterol + NAD+ in the cytosol. DWF5 (DWARF 5); sterol delta7 reductase (EC 1.3.1.21), no gene assigned.
- 24-Methylenecholesterol + H+ + NADPH → Campesterol + NADP+ in the cytosol. DWF1 (DIMINUTO 1); catalytic (EC 1.3.1.72), no gene assigned.
- 2,3-Dimethyl-5-phytylquinol → gamma-Tocopherol in the cytosol. VTE1 (VITAMIN E DEFICIENT 1)  [SP:Q0WW11_ARATH TOCC_ARATH], no gene assigned.
- 14-Demethyllanosterol + 3 H+ + 3 NADPH + 3 Oxygen → 4alpha-Methylzymosterol-4-carboxylate + 4 H2O + 3 NADP+ in the cytosol. SMO2-2 (sterol 4-alpha-methyl-oxidase 2); C-4 methylsterol oxidase (EC 1.14.13.72), no gene assigned.